AGORA2 Escherichia coli 179100: Ascorbate and aldarate metabolism
Organism: Escherichia coli 179100
8 reactions and 13 genes.

1. 2-Dehydro-3-deoxy-L-arabinonate hydro-lyase (2DDPENTHL), EC 4.2.1.43
   2-Dehydro-3-deoxy-L-pentonate → 2,5-Dioxopentanoate + Water  (cytosol)
   Genes: WP_000048190.1 or EC179100_RS13890
   MetaNetX MNXR7131

2. L-ascorbate 6-phosphate lactonase (ASCBPL), EC 3.1.1.-
   L-ascorbate-6-phosphate + Water → 3-keto-L-gulonate-6-phosphate + proton  (cytosol)
   Genes: EC179100_RS02840
   MetaNetX MNXR68413

3. galactarate dehydratase (GALCTD), EC 4.2.1.42
   D-Galactarate → 5-Dehydro-4-deoxy-D-glucarate + Water  (cytosol)
   Genes: EC179100_RS08095 or (EC179100_RS13990 or WP_000699385.1 or EC179100_RS13975 or WP_001226604.1 or EC179100_RS05005)
   MetaNetX MNXR2498

4. 5-dehydro-4-deoxyglucarate aldolase (GLCRAL), EC 4.1.2.20
   5-Dehydro-4-deoxy-D-glucarate → 2-Hydroxy-3-oxopropanoate + Pyruvate  (cytosol)
   Genes: EC179100_RS08110
   MetaNetX MNXR2674

5. 2-dehydro-3-deoxyglucarate aldolase (EC 4.1.2.20) (2DH3DGLCA)
   2-Hydroxy-3-oxopropanoate + Pyruvate ⇌ 2-Dehydro-3-deoxy-D-glucarate  (cytosol)
   Genes: EC179100_RS08110
   MetaNetX MNXR6097

6. glucarate dehydratase (GLCRD), EC 4.2.1.40
   D-glucarate(2-) → 5-Dehydro-4-deoxy-D-glucarate + Water  (cytosol)
   Genes: WP_000098237.1 or EC179100_RS09910
   MetaNetX MNXR2675

7. D-glucarate hydro-lyase (GLCRHL), EC 4.2.1.40
   D-glucarate(2-) → 2-Dehydro-3-deoxy-D-glucarate + Water  (cytosol)
   Genes: EC179100_RS09910 or WP_000098237.1
   MetaNetX MNXR17798

8. L-Gulono-1,4-lactone lactonohydrolase (LGCN14LACH)
   L-gulono-1,4-lactone + Water ⇌ L-gulonate + proton  (cytosol)
   Genes: WP_000635545.1